One subsystem of model_modified (SysBioChalmers/EnzymeConstrained_humanModels), a genome-scale metabolic model of Homo sapiens: 1830 reactions and 348 genes (part 7 of 10).

1042. HMR_5296
   methanol [cytosol] <-> methanol [extracellular]

1043. HMR_5303
   ATP [cytosol] <-> ATP [extracellular]
   Evidence: PMID 10913128, 11147574, 11557556, 12269403, 14613890, 15210701, 15958381, 17124168, 179827, 18697206, 3031070, 3244197, 9305892

1044. HMR_5328
   aspartate [extracellular] + Na+ [extracellular] -> aspartate [cytosol] + Na+ [cytosol]
   Genes: SLC1A3 or SLC1A1 or SLC25A20
   Evidence: PMID 10823827

1045. HMR_5413
   H+ [extracellular] + Pi [extracellular] -> H+ [cytosol] + Pi [cytosol]
   Genes: SLC20A1 or SLC20A2

1046. HMR_5430
   H+ [cytosol] + Na+ [extracellular] -> H+ [extracellular] + Na+ [cytosol]
   Genes: SLC9A1 or SLC9A5

1047. HMR_5443
   ATP [cytosol] + glutathionyl-leukotriene C4 [cytosol] + H2O [cytosol] -> ADP [cytosol] + glutathionyl-leukotriene C4 [extracellular] + Pi [cytosol]
   Genes: ABCC5

1048. HMR_5444
   ATP [cytosol] + H2O [cytosol] + S-glutathionyl-2-4-dinitrobenzene [cytosol] -> ADP [cytosol] + Pi [cytosol] + S-glutathionyl-2-4-dinitrobenzene [extracellular]
   Genes: ABCC5

1049. HMR_5445
   ATP [cytosol] + H2O [cytosol] + S-glutathionyl-ethacrynic acid [cytosol] -> ADP [cytosol] + Pi [cytosol] + S-glutathionyl-ethacrynic acid [extracellular]
   Genes: ABCC5

1050. HMR_5446
   ATP [cytosol] + H2O [cytosol] + urate [cytosol] -> ADP [cytosol] + Pi [cytosol] + urate [extracellular]
   Genes: ABCC4
   Evidence: PMID 16586096

1051. HMR_5447
   aspartate [extracellular] + H+ [extracellular] + K+ [cytosol] + 3 Na+ [extracellular] -> aspartate [cytosol] + H+ [cytosol] + K+ [extracellular] + 3 Na+ [cytosol]
   Genes: SLC1A3 or SLC1A1
   Evidence: PMID 14530974

1052. HMR_5451
   2 Na+ [extracellular] + taurine [extracellular] -> 2 Na+ [cytosol] + taurine [cytosol]
   Genes: SLC6A6

1053. HMR_5996
   citrate [extracellular] + 3 Na+ [extracellular] -> citrate [cytosol] + 3 Na+ [cytosol]
   Genes: SLC7A6 or SLC13A3
   Evidence: PMID 12739168, 12915942

1054. HMR_6059
   H+ [extracellular] + thiamin [extracellular] -> H+ [cytosol] + thiamin [cytosol]
   Genes: SLC19A2
   Evidence: PMID 14770311

1055. Thiamine Transport in via Proton Antiport
   H+ [cytosol] + thiamin [extracellular] <-> H+ [extracellular] + thiamin [cytosol]
   Genes: SLC19A2

1056. HMR_6247
   prostaglandin F2alpha [extracellular] -> prostaglandin F2alpha [cytosol]
   Genes: SLC22A3
   Evidence: PMID 12883891, 12856180, 11023036, 1554704, 18021224, 4553030, 793184, 8725559, 8781017, 12739169

1057. HMR_6257
   reverse triiodthyronine [cytosol] <-> reverse triiodthyronine [extracellular]
   Genes: SLCO4A1
   Evidence: PMID 12883891, 12856180, 11023036, 1554704, 18021224, 4553030, 793184, 8725559, 8781017, 12739169

1058. HMR_6275
   ascorbate [extracellular] + 2 Na+ [extracellular] -> ascorbate [cytosol] + 2 Na+ [cytosol]
   Genes: SLC23A2
   Evidence: PMID 12845532

1059. HMR_6366
   deoxyguanosine [cytosol] <-> deoxyguanosine [extracellular]
   Genes: SLC29A1 or SLC29A2
   Evidence: PMID 12838422, 12006583, 14747464, 16595656, 17187757, 17279066, 7479738

1060. HMR_6367
   deoxyadenosine [cytosol] <-> deoxyadenosine [extracellular]
   Genes: SLC29A1 or SLC29A2
   Evidence: PMID 12838422, 12006583, 14747464, 16595656, 17187757, 17279066, 7479738

1061. HMR_6368
   deoxycytidine [cytosol] <-> deoxycytidine [extracellular]
   Genes: SLC29A1 or SLC29A2
   Evidence: PMID 12838422, 12006583, 14747464, 16595656, 17187757, 17279066, 7479738

1062. HMR_6369
   deoxyinosine [cytosol] -> deoxyinosine [extracellular]
   Genes: SLC29A1 or SLC29A2
   Evidence: PMID 12838422, 12006583, 14747464, 16595656, 17187757, 17279066, 7479738

1063. HMR_6406
   ATP [cytosol] + H2O [cytosol] + lipoic acid [extracellular] + 2 Na+ [extracellular] -> ADP [cytosol] + lipoic acid [cytosol] + 2 Na+ [cytosol] + Pi [cytosol]
   Genes: SLC5A6
   Evidence: PMID 16415531

1064. HMR_6424
   alpha-tocotrienol [cytosol] <-> alpha-tocotrienol [extracellular]

1065. HMR_6439
   gamma-tocotrienol [extracellular] -> gamma-tocotrienol [cytosol]

1066. HMR_6462
   gamma-tocopherol [cytosol] <-> gamma-tocopherol [extracellular]

1067. HMR_6474
   alpha-tocopherol [cytosol] <-> alpha-tocopherol [extracellular]
   Genes: NPC1L1 and SCARB1

1068. HMR_6512
   FAD [cytosol] <-> FAD [extracellular]
   Genes: MTREX or PHPT1 or MTMR1 or PLPP1 or TRNT1 or MTMR2 or SGPP1 or MTMR6 or PLPP2 or PLPP3
   Evidence: PMID 14977409, 17466261

1069. HMR_6516
   hydrogen-cyanide [cytosol] <-> hydrogen-cyanide [extracellular]

1070. HMR_7109
   benzo[a]pyrene [extracellular] -> benzo[a]pyrene [cytosol]

1071. HMR_7111
   naphthalene [extracellular] -> naphthalene [cytosol]

1072. HMR_7113
   aflatoxin B1 [extracellular] -> aflatoxin B1 [cytosol]

1073. HMR_7115
   trichloroethene [extracellular] -> trichloroethene [cytosol]

1074. HMR_7117
   bromobenzene [extracellular] -> bromobenzene [cytosol]

1075. HMR_7119
   7,12-dimethylbenz[a]anthracene [extracellular] -> 7,12-dimethylbenz[a]anthracene [cytosol]

1076. HMR_7121
   4-(n-nitrosomethylamino)-1-(3-pyridyl)-1-butanone [extracellular] -> 4-(n-nitrosomethylamino)-1-(3-pyridyl)-1-butanone [cytosol]

1077. HMR_7123
   1-nitronaphthalene [extracellular] -> 1-nitronaphthalene [cytosol]

1078. HMR_7125
   1,1-dichloroethylene [extracellular] -> 1,1-dichloroethylene [cytosol]

1079. HMR_7127
   1,2-dibromoethane [extracellular] -> 1,2-dibromoethane [cytosol]

1080. HMR_7499
   chondroitin sulfate A (GalNAc4S-GlcA) proteoglycan [Golgi apparatus] -> chondroitin sulfate A (GalNAc4S-GlcA) proteoglycan [extracellular]
   Genes: SLC29A2

1081. HMR_7500
   chondroitin sulfate A (GalNAc4S-GlcA) proteoglycan [extracellular] -> chondroitin sulfate A (GalNAc4S-GlcA) proteoglycan [lysosome]

1082. HMR_7568, EC 2.4.1.212
   UDP-glucuronate [cytosol] + UDP-N-acetylglucosamine [cytosol] -> hyaluronan biosynthesis, precursor 1 [extracellular] + 2 UDP [cytosol]
   Genes: HAS3 or HAS2

1083. HMR_7569, EC 2.4.1.212
   hyaluronan biosynthesis, precursor 1 [extracellular] + UDP-glucuronate [cytosol] + UDP-N-acetylglucosamine [cytosol] -> hyaluronate [extracellular] + 2 UDP [cytosol]
   Genes: HAS3 or HAS2

1084. HMR_7570
   hyaluronate [extracellular] -> hyaluronate [lysosome]

1085. HMR_7633
   2 ATP [cytosol] + 2 H2O [cytosol] + 3 histamine [cytosol] -> 2 ADP [cytosol] + 3 histamine [extracellular] + 2 Pi [cytosol]
   Genes: SLC18A2

1086. HMR_7634
   3 5-hydroxy-L-tryptophan [cytosol] + 2 ATP [cytosol] + 2 H2O [cytosol] -> 3 5-hydroxy-L-tryptophan [extracellular] + 2 ADP [cytosol] + 2 Pi [cytosol]
   Genes: SLC18A2

1087. HMR_7635
   3 adrenaline [cytosol] + 2 ATP [cytosol] + 2 H2O [cytosol] -> 2 ADP [cytosol] + 3 adrenaline [extracellular] + 2 Pi [cytosol]
   Genes: SLC18A2

1088. HMR_9192
   adrenaline [cytosol] <-> adrenaline [extracellular]
   Genes: SLC29A4

1089. HMR_7645
   D-alanine [extracellular] + H+ [extracellular] -> D-alanine [cytosol] + H+ [cytosol]
   Genes: SLC36A1

1090. HMR_7646
   D-alanine [cytosol] -> D-alanine [peroxisome]
   Genes: SLC36A1

1091. HMR_7667
   ATP [cytosol] + biotin [extracellular] + H2O [cytosol] + 2 Na+ [extracellular] -> ADP [cytosol] + biotin [cytosol] + 2 Na+ [cytosol] + Pi [cytosol]
   Genes: SLC5A6

1092. HMR_7690
   PNP [cytosol] <-> PNP [extracellular]

1093. HMR_7691
   ATP [cytosol] + cAMP [cytosol] + H2O [cytosol] -> ADP [cytosol] + cAMP [extracellular] + Pi [cytosol]
   Genes: ABCC5 or ABCC4

1094. HMR_7692
   ATP [cytosol] + cGMP [cytosol] + H2O [cytosol] -> ADP [cytosol] + cGMP [extracellular] + Pi [cytosol]
   Genes: ABCC5 or ABCC4

1095. HMR_7735
   heme [cytosol] <-> heme [extracellular]
   Genes: SLC46A1
   Evidence: PMID 17129779

1096. HMR_7896
   ethanolamine [cytosol] <-> ethanolamine [extracellular]

1097. HMR 7898
   ITP [cytosol] <-> ITP [extracellular]

1098. HMR 7900
   dITP [cytosol] <-> dITP [extracellular]

1099. HMR_7904
   Na+ [extracellular] + selenate [extracellular] -> Na+ [cytosol] + selenate [cytosol]
   Genes: SLC13A1

1100. HMR_7964
   ATP [cytosol] + estrone-glucuronide [cytosol] + H2O [cytosol] -> ADP [cytosol] + estrone-glucuronide [extracellular] + Pi [cytosol]
   Genes: ABCC3

1101. HMR_7967
   androsterone-glucuronide [cytosol] + ATP [cytosol] + H2O [cytosol] -> ADP [cytosol] + androsterone-glucuronide [extracellular] + Pi [cytosol]
   Genes: ABCC1

1102. HMR_7982
   ATP [cytosol] + etiocholan-3alpha-ol-17-one 3-glucuronide [cytosol] + H2O [cytosol] -> ADP [cytosol] + etiocholan-3alpha-ol-17-one 3-glucuronide [extracellular] + Pi [cytosol]
   Genes: ABCC1

1103. HMR_7986
   16-glucuronide-estriol [cytosol] + ATP [cytosol] + H2O [cytosol] -> 16-glucuronide-estriol [extracellular] + ADP [cytosol] + Pi [cytosol]
   Genes: ABCC1

1104. HMR_7990
   5alpha-dihydrotestosterone-glucuronide [cytosol] + ATP [cytosol] + H2O [cytosol] -> 5alpha-dihydrotestosterone-glucuronide [extracellular] + ADP [cytosol] + Pi [cytosol]
   Genes: ABCC1

1105. HMR_7994
   vitamin D2 [cytosol] <-> vitamin D2 [extracellular]

1106. HMR_8214
   digalactosylceramidesulfate [cytosol] <-> digalactosylceramidesulfate [extracellular]

1107. HMR_8225
   acetyl-CoA [cytosol] <-> acetyl-CoA [Golgi apparatus]
   Genes: SLC33A1

1108. HMR_8340
   L-arabinose [cytosol] <-> L-arabinose [extracellular]

1109. HMR_8354
   4-aminobutyrate [extracellular] + H+ [extracellular] -> 4-aminobutyrate [cytosol] + H+ [cytosol]
   Genes: SLC36A1

1110. HMR_8364
   acetone [extracellular] + H+ [extracellular] -> acetone [cytosol] + H+ [cytosol]
   Genes: SLC16A7 or SLC16A3

1111. HMR 8374
   chitin-component [cytosol] <-> chitin-component [extracellular]

1112. HMR 8567
   maltodecaose [cytosol] <-> maltodecaose [extracellular]

1113. HMR_8586
   maltose [cytosol] <-> maltose [extracellular]
   Genes: SLC2A3

1114. HMR_8612
   aquacob(III)alamin [extracellular] -> aquacob(III)alamin [cytosol]

1115. HMR_8636
   cytosine [cytosol] <-> cytosine [extracellular]
   Genes: SLC29A2

1116. HMR_8760
   D-tagatose [extracellular] -> D-tagatose [cytosol]

1117. HMR_8846
   dehydroascorbic acid [cytosol] <-> dehydroascorbic acid [extracellular]
   Genes: SLC2A3 or SLC2A1

1118. HMR_8850
   ATP [cytosol] + H2O [cytosol] + testosterone glucuronide [cytosol] -> ADP [cytosol] + Pi [cytosol] + testosterone glucuronide [extracellular]
   Genes: ABCC1

1119. HMR_8865
   16-hydroxyhexadecanoic acid [cytosol] <-> 16-hydroxyhexadecanoic acid [extracellular]

1120. HMR_8867
   D-xylose [cytosol] <-> D-xylose [extracellular]
   Genes: SLC2A3

1121. HMR_8901
   GQ1b [cytosol] <-> GQ1b [extracellular]

1122. HMR_8925
   Na+ [extracellular] + NH3 [cytosol] -> Na+ [cytosol] + NH3 [extracellular]
   Genes: SLC9A1

1123. HMR_8929
   D-proline [extracellular] + H+ [extracellular] -> D-proline [cytosol] + H+ [cytosol]
   Genes: SLC36A1

1124. HMR_8930
   ATP [cytosol] + H2O [cytosol] + 2 Na+ [extracellular] + pantothenate [extracellular] -> ADP [cytosol] + 2 Na+ [cytosol] + pantothenate [cytosol] + Pi [cytosol]
   Genes: SLC5A6

1125. HMR_8931
   progesterone [cytosol] <-> progesterone [extracellular]

1126. HMR_9173
   XTP [cytosol] <-> XTP [extracellular]

1127. HMR 9178
   etiocholanolone [cytosol] <-> etiocholanolone [extracellular]

1128. HMR_9183
   ADP-glucose [cytosol] <-> ADP-glucose [extracellular]

1129. HMR 9184
   ADP-mannose [cytosol] <-> ADP-mannose [extracellular]

1130. HMR 9185
   D-ribulose [cytosol] <-> D-ribulose [extracellular]

1131. HMR 9188
   hyodeoxycholate [cytosol] <-> hyodeoxycholate [extracellular]

1132. HMR_9607
   2 Na+ [extracellular] + pantothenate [extracellular] -> 2 Na+ [cytosol] + pantothenate [cytosol]
   Genes: SLC5A6

1133. HMR 9608
   lipoic acid [extracellular] + 2 Na+ [extracellular] -> lipoic acid [cytosol] + 2 Na+ [cytosol]
   Genes: SLC5A6

1134. HMR 9609
   biotin [extracellular] + 2 Na+ [extracellular] -> biotin [cytosol] + 2 Na+ [cytosol]
   Genes: SLC5A6

1135. HMR 9619
   creatinine [extracellular] + H+ [extracellular] -> creatinine [cytosol] + H+ [cytosol]
   Genes: SLC47A1

1136. HMR 9639
   alloxan [cytosol] <-> alloxan [extracellular]

1137. HMR_4312
   D-glucitol [cytosol] <-> D-glucitol [extracellular]
   Genes: ARCN1 or COPE or COPA or COPB1 or COPG2 or COPG1 or COPB2

1138. HMR_0169
   hexanoyl-CoA [cytosol] <-> hexanoyl-CoA [mitochondria]
   Genes: DBI

1139. HMR_0578
   acyl-CoA-CL pool [cytosol] -> acyl-CoA-CL pool [mitochondria]
   Evidence: PMID 1550861

1140. HMR 0962
   5(S)-HPETE [cytosol] <-> 5(S)-HPETE [mitochondria]

1141. HMR_1187
   5-oxo-(6E)-12-epi-LTB4 [cytosol] <-> 5-oxo-(6E)-12-epi-LTB4 [mitochondria]

1142. HMR 1243
   20-COOH-10,11-dihydro-LTB4 [cytosol] <-> 20-COOH-10,11-dihydro-LTB4 [mitochondria]

1143. HMR_2116
   vitamin D3 [cytosol] + H+ [inner mitochondria] -> H+ [mitochondria] + vitamin D3 [mitochondria]
   Genes: FOSL1

1144. HMR_3762
   2-methyl-3-oxopropanoate [cytosol] <-> 2-methyl-3-oxopropanoate [mitochondria]

1145. HMR_3818
   L-glutamate 5-semialdehyde [cytosol] <-> L-glutamate 5-semialdehyde [mitochondria]

1146. HMR 4266
   nicotinamide D-ribonucleotide [cytosol] <-> nicotinamide D-ribonucleotide [mitochondria]

1147. HMR_4720
   pantetheine [cytosol] <-> pantetheine [mitochondria]

1148. HMR_4729
   N-pantothenoylcysteine [cytosol] <-> N-pantothenoylcysteine [mitochondria]

1149. HMR_4743
   5-aminolevulinate [cytosol] <-> 5-aminolevulinate [mitochondria]

1150. HMR_4754
   protoporphyrinogen IX [cytosol] -> protoporphyrinogen IX [mitochondria]
   Genes: ABCB6

1151. HMR 4756
   protoporphyrin [cytosol] <-> protoporphyrin [mitochondria]
   Genes: ABCB6

1152. HMR_4760
   heme [cytosol] <-> heme [mitochondria]
   Genes: ABCB6
   Evidence: PMID 17785948

1153. HMR_4843
   GDP [cytosol] + GTP [mitochondria] <-> GDP [mitochondria] + GTP [cytosol]
   Genes: ALDH3A1 or ALDH1A3
   Evidence: PMID 11078702

1154. HMR_4914
   CoA [cytosol] <-> CoA [mitochondria]
   Genes: SLC25A16
   Evidence: PMID 14598172

1155. HMR_4979
   thymine [cytosol] -> thymine [mitochondria]
   Evidence: PMID 12838422, 168203, 3728675, 8438778, 12006583, 14747464, 16595656, 17187757, 17279066, 6778226, 7479738, 7419607, 1260500

1156. HMR_4997
   deoxyguanosine [cytosol] -> deoxyguanosine [mitochondria]
   Genes: SLC29A1 or SLC29A2
   Evidence: PMID 12006583, 16595656, 17187757, 3566277

1157. HMR_5033
   thymidine [cytosol] <-> thymidine [mitochondria]
   Genes: SLC29A1
   Evidence: PMID 12838422, 12006583, 14747464, 16595656, 17187757, 17279066, 7479738

1158. HMR_5036
   guanosine [mitochondria] -> guanosine [cytosol]
   Genes: SLC29A1
   Evidence: PMID 12838422, 12006583, 14747464, 16595656, 17187757, 17279066, 7479738

1159. HMR_5037
   guanosine [cytosol] <-> guanosine [extracellular]
   Genes: SLC29A1 or SLC29A2
   Evidence: PMID 12838422, 12006583, 14747464, 16595656, 17187757, 17279066, 7479738

1160. HMR_7729
   guanosine [cytosol] <-> guanosine [lysosome]
   Genes: SLC29A3

1161. HMR_5043
   Pi [cytosol] + H+ [inner mitochondria] -> H+ [mitochondria] + Pi [mitochondria]
   Genes: SLC25A3
   Evidence: PMID 14598172, 18406340, 2670944, 8132483

1162. HMR_5222
   mitoApo-[ACP] [cytosol] -> mitoApo-[ACP] [mitochondria]

1163. HMR_5227
   apocytochrome-C [cytosol] <-> apocytochrome-C [mitochondria]

1164. HMR_6328
   ADP [cytosol] + ATP [mitochondria] <-> ADP [mitochondria] + ATP [cytosol]
   Genes: SLC25A5 or SLC25A4 or ENSG00000169100
   Evidence: PMID 1459, 18406340, 8132483, 14598172

1165. HMR_6338
   ATP [mitochondria] + dATP [cytosol] -> ATP [cytosol] + dATP [mitochondria]
   Genes: SLC25A19
   Evidence: PMID 14598172

1166. HMR_6339
   ATP [mitochondria] + dGTP [cytosol] -> ATP [cytosol] + dGTP [mitochondria]
   Genes: SLC25A19
   Evidence: PMID 14598172

1167. HMR_6340
   ATP [mitochondria] + dUTP [cytosol] -> ATP [cytosol] + dUTP [mitochondria]
   Genes: SLC25A19
   Evidence: PMID 14598172

1168. HMR_6341
   ADP [mitochondria] + dATP [cytosol] -> ADP [cytosol] + dATP [mitochondria]
   Genes: SLC25A19
   Evidence: PMID 14598172

1169. HMR_6342
   ADP [mitochondria] + dGTP [cytosol] -> ADP [cytosol] + dGTP [mitochondria]
   Genes: SLC25A19
   Evidence: PMID 14598172

1170. HMR_6343
   ADP [mitochondria] + dUTP [cytosol] -> ADP [cytosol] + dUTP [mitochondria]
   Genes: SLC25A19
   Evidence: PMID 14598172

1171. HMR_6389
   Pi [mitochondria] + sn-glycerol-3-phosphate [cytosol] -> Pi [cytosol] + sn-glycerol-3-phosphate [mitochondria]
   Genes: SLC37A1
   Evidence: PMID 12811562

1172. HMR_6431
   13-carboxy-alpha-tocotrienol [cytosol] -> 13-carboxy-alpha-tocotrienol [mitochondria]

1173. HMR_6438
   3-carboxy-alpha-chromanol [cytosol] <-> 3-carboxy-alpha-chromanol [mitochondria]

1174. HMR_6446
   13-carboxy-gamma-tocotrienol [cytosol] -> 13-carboxy-gamma-tocotrienol [mitochondria]

1175. HMR_6454
   gamma-carboxyethyl-hydroxychroman [mitochondria] -> gamma-carboxyethyl-hydroxychroman [cytosol]

1176. HMR_6469
   13-carboxy-gamma-tocopherol [cytosol] -> 13-carboxy-gamma-tocopherol [mitochondria]

1177. HMR_6481
   13-carboxy-alpha-tocopherol [cytosol] -> 13-carboxy-alpha-tocopherol [mitochondria]

1178. HMR_6902
   all-trans-decaprenyl-diphosphate [cytosol] <-> all-trans-decaprenyl-diphosphate [mitochondria]

1179. HMR_7638
   H+ [inner mitochondria] -> H+ [mitochondria]
   Genes: SLC25A14 or SLC25A27 or UCP3 or UCP2

1180. HMR_7708
   glyoxalate [cytosol] <-> glyoxalate [mitochondria]

1181. HMR_7719
   uridine [cytosol] <-> uridine [mitochondria]
   Genes: SLC29A1

1182. HMR 7757
   succinyl-CoA [cytosol] + H+ [inner mitochondria] -> H+ [mitochondria] + succinyl-CoA [mitochondria]
   Genes: DBI

1183. HMR 7758
   choloyl-CoA [cytosol] + H+ [inner mitochondria] -> choloyl-CoA [mitochondria] + H+ [mitochondria]
   Genes: DBI

1184. HMR_7769
   SAH [cytosol] + SAM [mitochondria] <-> SAH [mitochondria] + SAM [cytosol]
   Genes: SLC25A26
   Evidence: PMID 14674884

1185. HMR_7833
   ATP [mitochondria] + dTTP [cytosol] -> ATP [cytosol] + dTTP [mitochondria]
   Genes: SLC25A19

1186. HMR_7834
   ADP [mitochondria] + dTTP [cytosol] -> ADP [cytosol] + dTTP [mitochondria]
   Genes: SLC25A19

1187. HMR_7845
   ADP [mitochondria] + dCTP [cytosol] -> ADP [cytosol] + dCTP [mitochondria]
   Genes: SLC25A19

1188. HMR_7846
   ATP [mitochondria] + dCTP [cytosol] -> ATP [cytosol] + dCTP [mitochondria]
   Genes: SLC25A19

1189. HMR_7995
   vitamin D2 [cytosol] <-> vitamin D2 [mitochondria]

1190. HMR_8356
   acetaldehyde [cytosol] <-> acetaldehyde [mitochondria]

1191. HMR_8411
   O2- [cytosol] <-> O2- [mitochondria]

1192. HMR_8475
   deoxycytidine [cytosol] <-> deoxycytidine [mitochondria]
   Genes: SLC29A1 or SLC29A2
   Evidence: PMID 12838422, 12006583, 14747464, 16595656, 17187757, 17279066, 7479738

1193. HMR 8505
   lactaldehyde [cytosol] <-> lactaldehyde [mitochondria]

1194. HMR 8510
   (R)-S-lactoylglutathione [cytosol] <-> (R)-S-lactoylglutathione [mitochondria]

1195. HMR_8562
   indole-3-acetaldehyde [cytosol] <-> indole-3-acetaldehyde [mitochondria]

1196. HMR_8614
   cob(II)alamin [cytosol] -> cob(II)alamin [mitochondria]
   Genes: ENSG00000151611

1197. HMR 8776
   hydroxypyruvate [cytosol] <-> hydroxypyruvate [mitochondria]

1198. HMR_8785
   imidazole-4-acetaldehyde [cytosol] <-> imidazole-4-acetaldehyde [mitochondria]

1199. HMR 1104
   leukotriene B4 [cytosol] <-> leukotriene B4 [peroxisome]

1200. HMR_1188
   5-oxo-(6E)-12-epi-LTB4 [cytosol] <-> 5-oxo-(6E)-12-epi-LTB4 [peroxisome]

1201. HMR 1242
   20-COOH-10,11-dihydro-LTB4 [cytosol] <-> 20-COOH-10,11-dihydro-LTB4 [peroxisome]

1202. HMR_1286
   leukotriene E4 [cytosol] -> leukotriene E4 [peroxisome]

1203. HMR_2407
   (6Z,9Z,12Z,15Z,18Z)-tetracosapentaenoyl-CoA [cytosol] <-> (6Z,9Z,12Z,15Z,18Z)-tetracosapentaenoyl-CoA [peroxisome]
   Genes: ABCD1

1204. HMR_2509
   (6Z,9Z,12Z,15Z,18Z,21Z)-tetracosahexaenoyl-CoA [cytosol] <-> (6Z,9Z,12Z,15Z,18Z,21Z)-tetracosahexaenoyl-CoA [peroxisome]
   Genes: ABCD1

1205. HMR_3008
   ATP [cytosol] + H2O [cytosol] + propanoyl-CoA [cytosol] -> ADP [cytosol] + Pi [cytosol] + propanoyl-CoA [peroxisome]
   Genes: IDH3G or ABCD1 or SLC6A8 or SSR4 or SRPK3 or BCAP31 or PLXNB3 or L1CAM
   Evidence: PMID 18619829

1206. HMR_3017
   (13Z)-eicosenoyl-CoA [cytosol] + ATP [cytosol] + H2O [cytosol] -> (13Z)-eicosenoyl-CoA [peroxisome] + ADP [cytosol] + Pi [cytosol]
   Genes: IDH3G or ABCD1 or SLC6A8 or SSR4 or SRPK3 or BCAP31 or PLXNB3 or L1CAM
   Evidence: PMID 18619829

1207. HMR 3018
   tricosanoyl-CoA [cytosol] <-> tricosanoyl-CoA [peroxisome]
   Genes: ABCD1

1208. HMR_3020
   (15Z)-tetracosenoyl-CoA [cytosol] -> (15Z)-tetracosenoyl-CoA [peroxisome]
   Genes: ABCD1

1209. HMR 3021
   12,15,18,21-tetracosatetraenoyl-CoA [cytosol] <-> 12,15,18,21-tetracosatetraenoyl-CoA [peroxisome]
   Genes: ABCD1

1210. HMR_3022
   hexacosanoyl-CoA [cytosol] <-> hexacosanoyl-CoA [peroxisome]
   Genes: ABCD1
   Evidence: PMID 18757502

1211. HMR 3023
   hexacosenoyl-CoA [cytosol] -> hexacosenoyl-CoA [peroxisome]
   Genes: ABCD1

1212. HMR_3024
   (9Z,12Z,15Z,18Z,21Z)-tetracosapentaenoyl-CoA [cytosol] <-> (9Z,12Z,15Z,18Z,21Z)-tetracosapentaenoyl-CoA [peroxisome]
   Genes: ABCD1

1213. HMR_3025
   (9Z,12Z,15Z,18Z)-tetracosatetraenoyl-CoA [cytosol] <-> (9Z,12Z,15Z,18Z)-tetracosatetraenoyl-CoA [peroxisome]
   Genes: ABCD1

1214. HMR_3473
   AMP [peroxisome] + ATP [cytosol] -> AMP [cytosol] + ATP [peroxisome]
   Genes: SLC25A17
   Evidence: PMID 16756494, 9874197, 12445829, 14598172, 18406340, 9759482

1215. HMR_4393
   DHAP [cytosol] <-> DHAP [peroxisome]
   Evidence: PMID 17045662

1216. HMR_4908
   ADP [cytosol] + ATP [peroxisome] <-> ADP [peroxisome] + ATP [cytosol]
   Genes: NME1-NME2 or NME3 or NME4 or NME7 or AK9 or NME6 or NME1 or NME2
   Evidence: PMID 1459, 18406340, 8132483, 14598172

1217. HMR_6928
   spermine [cytosol] <-> spermine [peroxisome]

1218. HMR_7590
   acylglycerone-phosphate [cytosol] <-> acylglycerone-phosphate [peroxisome]

1219. HMR_7596
   alkyl-glycerone-3-phosphate [cytosol] <-> alkyl-glycerone-3-phosphate [peroxisome]

1220. HMR_8414
   O2- [cytosol] <-> O2- [peroxisome]

1221. HMR_8756
   ethanol [cytosol] <-> ethanol [peroxisome]

1222. HMR_4274
   deamido-NAD [cytosol] <-> deamido-NAD [nucleus]

1223. HMR_4277
   NH3 [cytosol] <-> NH3 [nucleus]

1224. HMR_4535
   CMP-N-acetylneuraminate [cytosol] <-> CMP-N-acetylneuraminate [nucleus]
   Genes: SLC35A1

1225. HMR 6617
   thioredoxin [cytosol] <-> thioredoxin [nucleus]

1226. HMR_7653
   5-pp-inspP5 [cytosol] <-> 5-pp-inspP5 [nucleus]

1227. HMR_7664
   biocytin [cytosol] <-> biocytin [nucleus]

1228. HMR_7765
   SAM [cytosol] <-> SAM [nucleus]

1229. HMR_7767
   SAH [cytosol] <-> SAH [nucleus]

1230. HMR_7792
   GTP [cytosol] <-> GTP [nucleus]

1231. HMR_7796
   UTP [cytosol] <-> UTP [nucleus]
   Genes: (NUP160 and NUP133 and NUP37 and NUP98 and NUP107 and NUP43 and NUP85) or NUP50 or NUP188 or NUP93 or NUP88 or NUP155 or NUP153 or NUP214 or NUP210 or NUP42 or NUP54 or NUP58 or RANBP2 or NUP205 or NUP35 or NUP62CL or NUP62 or LENG9

1232. HMR_8024
   [protein]-L-lysine [cytosol] <-> [protein]-L-lysine [nucleus]

1233. HMR_8028
   [protein]-N6,N6,N6-trimethyl-L-lysine [nucleus] -> [protein]-N6,N6,N6-trimethyl-L-lysine [endoplasmic reticulum]

1234. HMR_8082
   cGMP [cytosol] <-> cGMP [nucleus]

1235. HMR_8412
   O2- [cytosol] <-> O2- [nucleus]

1236. HMR 8476
   deoxycytidine [cytosol] <-> deoxycytidine [nucleus]
   Genes: SLC29A1 or SLC29A2
   Evidence: PMID 12838422, 12006583, 14747464, 16595656, 17187757, 17279066, 7479738

1237. HMR_8639
   DNA [cytosol] <-> DNA [nucleus]

1238. HMR_8789
   nicotinamide D-ribonucleotide [cytosol] <-> nicotinamide D-ribonucleotide [nucleus]

1239. HMR_8828
   PI pool [cytosol] <-> PI pool [nucleus]

1240. HMR_8840
   1D-myo-inositol-1,3,4,6-tetrakisphosphate [cytosol] <-> 1D-myo-inositol-1,3,4,6-tetrakisphosphate [nucleus]

1241. HMR_8844
   1D-myo-inositol-bisdiphosphate-tetrakisphosphate [cytosol] <-> 1D-myo-inositol-bisdiphosphate-tetrakisphosphate [nucleus]

1242. HMR_8638
   se-adenosylselenomethionine [cytosol] <-> se-adenosylselenomethionine [nucleus]

1243. HMR 0769
   glucosylceramide pool [cytosol] <-> glucosylceramide pool [lysosome]

1244. HMR 0831
   GM1 [cytosol] <-> GM1 [lysosome]

1245. HMR 0913
   psychosine [cytosol] <-> psychosine [lysosome]

1246. HMR_0929
   PAPS [cytosol] <-> PAPS [lysosome]

1247. HMR_3987
   chitobiose [extracellular] -> chitobiose [lysosome]
   Evidence: PMID 17267599

1248. HMR_4907
   ADP [lysosome] + ATP [cytosol] -> ADP [cytosol] + ATP [lysosome]
   Genes: NME1-NME2 or NME3 or NME4 or NME7 or AK9 or NME6 or NME1 or NME2
   Evidence: PMID 1459, 18406340, 8132483, 14598172

1249. HMR_5047
   Pi [lysosome] -> Pi [cytosol]
   Genes: SLC25A19
   Evidence: PMID 8691743

1250. HMR_5048
   arginine [lysosome] -> arginine [cytosol]
   Genes: SLC36A1
   Evidence: PMID 17466261, 7718542, 10049700, 10072483, 10391915, 10574970, 11004451, 11311135, 11389679, 11557028, 11564694, 11742812, 11827462, 12117417, 12824232, 14574404, 14770310, 7690540, 9751058, 9759917, 12883891, 16288981, 1904693, 4424190, 6432599, 9868191, 15465786, 16082501

1251. HMR_5049
   asparagine [lysosome] -> asparagine [cytosol]
   Genes: SLC36A1
   Evidence: PMID 11452978

1252. HMR_5050
   aspartate [lysosome] -> aspartate [cytosol]
   Genes: SLC36A1

1253. HMR_5051
   cysteine [lysosome] -> cysteine [cytosol]
   Genes: SLC36A1
   Evidence: PMID 911815

1254. HMR_5052
   glutamine [lysosome] -> glutamine [cytosol]
   Genes: SLC36A1
   Evidence: PMID 11311135, 11742806, 15280038, 16785209, 9829974

1255. HMR_5053
   glycine [lysosome] -> glycine [cytosol]
   Genes: SLC36A1
   Evidence: PMID 16171773, 911815

1256. HMR_5054
   histidine [lysosome] -> histidine [cytosol]
   Genes: SLC36A1
   Evidence: PMID 14770310, 11004451, 15465786, 16082501, 17466261, 7718542, 10049700, 10072483, 10391915, 10574970, 11311135, 11389679, 11557028, 11564694, 11742812, 11827462, 12117417, 12824232, 14574404, 7690540, 9751058, 9759917, 12883891, 16288981, 1904693, 4424190, 6432599, 9868191

1257. HMR_5055
   leucine [lysosome] -> leucine [cytosol]
   Genes: SLC36A1
   Evidence: PMID 911815, 12930836, 16288981

1258. HMR_5056
   lysine [lysosome] -> lysine [cytosol]
   Genes: SLC36A1
   Evidence: PMID 17466261, 7718542, 10049700, 10072483, 10391915, 10574970, 11004451, 11311135, 11389679, 11557028, 11564694, 11742812, 11827462, 12117417, 12824232, 14574404, 14770310, 7690540, 9751058, 9759917, 12883891, 16288981, 1904693, 4424190, 6432599, 9868191, 15465786, 16082501

1259. HMR_5057
   methionine [lysosome] -> methionine [cytosol]
   Genes: SLC36A1
   Evidence: PMID 12930836, 16288981, 911815, 10049700, 10574970, 11389679, 11557028, 11564694, 12824232, 14574404

1260. HMR_5058
   phenylalanine [lysosome] -> phenylalanine [cytosol]
   Genes: SLC36A1
   Evidence: PMID 10049700, 10574970, 11389679, 11557028, 11564694, 12824232, 14574404

1261. HMR_5059
   proline [lysosome] -> proline [cytosol]
   Genes: SLC36A1
   Evidence: PMID 11004451, 911815

1262. HMR_5060
   serine [lysosome] -> serine [cytosol]
   Genes: SLC36A1
   Evidence: PMID 11004451, 911815

1263. HMR_5061
   tryptophan [lysosome] -> tryptophan [cytosol]
   Genes: SLC36A1

1264. HMR_5062
   tyrosine [lysosome] -> tyrosine [cytosol]
   Genes: SLC36A1
   Evidence: PMID 12930836, 16288981, 911815, 10049700, 10574970, 11389679, 11557028, 11564694, 12824232, 14574404

1265. HMR_5063
   valine [lysosome] -> valine [cytosol]
   Genes: SLC36A1

1266. HMR_5064
   alanine [lysosome] -> alanine [cytosol]
   Genes: SLC36A1
   Evidence: PMID 4684694, 911815

1267. HMR_5065
   isoleucine [lysosome] -> isoleucine [cytosol]
   Genes: SLC36A1
   Evidence: PMID 11004451, 11078698, 11311135, 11742806, 16785209, 911815

1268. HMR_5066
   threonine [lysosome] -> threonine [cytosol]
   Genes: SLC36A1
   Evidence: PMID 911815

1269. HMR_5067
   glutamate [lysosome] -> glutamate [cytosol]
   Genes: SLC36A1

1270. HMR_5199
   antichymotrypsin [extracellular] -> antichymotrypsin [lysosome]

1271. HMR_5201
   antitrypsin [extracellular] -> antitrypsin [lysosome]
   Evidence: PMID 12023832, 15843442, 2396980, 3578517, 7544533, 9160046

1272. HMR_5224
   STAR [cytosol] -> STAR [lysosome]

1273. HMR_5226
   GM2A [cytosol] -> GM2A [lysosome]

1274. HMR_7196
   H+ [cytosol] + N-acetylneuraminate [cytosol] <-> H+ [lysosome] + N-acetylneuraminate [lysosome]
   Genes: SLC17A5

1275. HMR_7224
   heparan sulfate proteoglycan [extracellular] -> heparan sulfate proteoglycan [lysosome]

1276. HMR_7374
   keratan sulfate I [extracellular] -> keratan sulfate I [lysosome]

1277. HMR_7454
   keratan sulfate II (core 2-linked) [extracellular] -> keratan sulfate II (core 2-linked) [lysosome]

1278. HMR_7483
   keratan sulfate II (core 4-linked) [extracellular] -> keratan sulfate II (core 4-linked) [lysosome]

1279. HMR_7512
   chondroitin sulfate B - dermatan sulfate (IdoA2S-GalNAc4S) proteoglycan [extracellular] -> chondroitin sulfate B - dermatan sulfate (IdoA2S-GalNAc4S) proteoglycan [lysosome]

1280. HMR_7524
   chondroitin sulfate C (GalNAc6S-GlcA) proteoglycan [extracellular] -> chondroitin sulfate C (GalNAc6S-GlcA) proteoglycan [lysosome]

1281. HMR_7540
   chondroitin sulfate D (GlcNAc6S-GlcA2S) proteoglycan [extracellular] -> chondroitin sulfate D (GlcNAc6S-GlcA2S) proteoglycan [lysosome]

1282. HMR_7556
   chondroitin sulfate E (GalNAc4,6diS-GlcA) proteoglycan [extracellular] -> chondroitin sulfate E (GalNAc4,6diS-GlcA) proteoglycan [lysosome]

1283. HMR_7581
   PA6 [extracellular] -> PA6 [lysosome]

1284. HMR_7584
   n2m2nmasn [extracellular] -> n2m2nmasn [lysosome]

1285. HMR 7711
   AMP [cytosol] <-> AMP [lysosome]

1286. HMR_7718
   uridine [cytosol] <-> uridine [lysosome]
   Genes: SLC29A3

1287. HMR 7720
   CMP [cytosol] <-> CMP [lysosome]

1288. HMR_7722
   cytidine [cytosol] <-> cytidine [lysosome]
   Genes: SLC29A3

1289. HMR 7724
   dTMP [cytosol] <-> dTMP [lysosome]

1290. HMR_7726
   thymidine [cytosol] <-> thymidine [lysosome]
   Genes: SLC29A3

1291. HMR_7730
   CoA [cytosol] <-> CoA [lysosome]

1292. HMR_7762
   H2O2 [cytosol] <-> H2O2 [lysosome]

1293. HMR_7799
   ATP [cytosol] + 4 H+ [cytosol] + H2O [cytosol] -> ADP [cytosol] + 4 H+ [lysosome] + Pi [cytosol]
   Genes: ATP6V0A1 or ATP6V1H or ATP6AP1 or ATP6V0A4 or TCIRG1 or ATP6V0B or ATP6V0D2 or ATP6V0D1 or ATP6V0A2 or ATP6V0C

1294. HMR_7924
   10-formyl-THF-glu(7) [cytosol] -> 10-formyl-THF-glu(7) [lysosome]

1295. HMR_8125
   heptaglutamyl-folate(DHF) [cytosol] -> heptaglutamyl-folate(DHF) [lysosome]

1296. HMR_8127
   heptaglutamyl-folate(THF) [cytosol] -> heptaglutamyl-folate(THF) [lysosome]

1297. HMR_8200
   alpha-GalNAc-globoside [cytosol] <-> alpha-GalNAc-globoside [lysosome]

1298. HMR_8208
   sulfatide galactocerebroside [cytosol] <-> sulfatide galactocerebroside [lysosome]

1299. HMR_8216
   digalactosylceramide [cytosol] <-> digalactosylceramide [lysosome]

1300. HMR 8590
   maltotriose [cytosol] <-> maltotriose [lysosome]

1301. HMR_8753
   methanol [cytosol] <-> methanol [lysosome]

1302. HMR_8887
   glucuronate [cytosol] + H+ [cytosol] <-> glucuronate [lysosome] + H+ [lysosome]
   Genes: SLC17A5

1303. HMR_8908
   H+ [cytosol] + L-iduronic acid [cytosol] <-> H+ [lysosome] + L-iduronic acid [lysosome]
   Genes: SLC17A5

1304. HMR_0612
   CDP-diacylglycerol-LD-PI pool [lysosome] -> CDP-diacylglycerol-LD-PI pool [endoplasmic reticulum]

1305. HMR_5251
   PC-LD pool [lysosome] -> PC-LD pool [endoplasmic reticulum]

1306. HMR_0461
   PC-LD pool [cytosol] <-> PC-LD pool [endoplasmic reticulum]
   Genes: PCTP

1307. HMR_5252
   PE-LD pool [lysosome] -> PE-LD pool [endoplasmic reticulum]

1308. HMR_7284
   [protein]-L-asparagine [lysosome] <-> [protein]-L-asparagine [endoplasmic reticulum]

1309. HMR_0731
   ceramide pool [cytosol] -> ceramide pool [Golgi apparatus]
   Genes: CERT1

1310. HMR_0918
   UDP-galactose [cytosol] + UMP [Golgi apparatus] <-> UDP-galactose [Golgi apparatus] + UMP [cytosol]
   Genes: SLC35A3 or SLC35D2 or SLC35B4 or SLC35D2-HSD17B3

1311. HMR 7715
   UMP [cytosol] <-> UMP [lysosome]

1312. HMR_4125
   UDP-xylose [cytosol] + UMP [Golgi apparatus] <-> UDP-xylose [Golgi apparatus] + UMP [cytosol]
   Genes: SLC35B4

1313. HMR_7204
   UDP-glucuronate [cytosol] + UMP [Golgi apparatus] <-> UDP-glucuronate [Golgi apparatus] + UMP [cytosol]

1314. HMR_7433
   UDP-N-acetyl-D-galactosamine [cytosol] + UMP [Golgi apparatus] <-> UDP-N-acetyl-D-galactosamine [Golgi apparatus] + UMP [cytosol]
   Genes: SLC35A2

1315. HMR_7434
   UDP-N-acetylglucosamine [cytosol] + UMP [Golgi apparatus] <-> UDP-N-acetylglucosamine [Golgi apparatus] + UMP [cytosol]
   Genes: SLC35D2 or SLC35D2-HSD17B3

1316. HMR_4880
   UDP-glucuronate [cytosol] + UMP [endoplasmic reticulum] <-> UDP-glucuronate [endoplasmic reticulum] + UMP [cytosol]
   Genes: SLC35D1
   Evidence: PMID 9759482

1317. HMR_4892
   H2O [cytosol] <-> H2O [Golgi apparatus]

1318. HMR_7201
   Xyl-L-Ser-[protein] [endoplasmic reticulum] -> Xyl-L-Ser-[protein] [Golgi apparatus]

1319. HMR_7675
   glucose [cytosol] <-> glucose [Golgi apparatus]
   Genes: SLC2A1

1320. HMR_7693
   CMP [Golgi apparatus] + CMP-N-acetylneuraminate [cytosol] <-> CMP [cytosol] + CMP-N-acetylneuraminate [Golgi apparatus]
   Genes: SLC35A1

1321. HMR_7733
   GDP-L-fucose [cytosol] + GMP [Golgi apparatus] <-> GDP-L-fucose [Golgi apparatus] + GMP [cytosol]
   Genes: SLC35C1

1322. HMR 7727
   GMP [cytosol] <-> GMP [lysosome]

1323. HMR_7740
   PAPS [cytosol] <-> PAPS [Golgi apparatus]
   Genes: SLC35B2

1324. HMR_7743
   GDP [cytosol] + H+ [cytosol] <-> GDP [Golgi apparatus] + H+ [Golgi apparatus]
   Genes: KPNA6 or XPO7 or XPO6

1325. HMR 8084
   cGMP [cytosol] <-> cGMP [Golgi apparatus]

1326. HMR 8086
   cAMP [cytosol] <-> cAMP [Golgi apparatus]

1327. HMR_8146
   glucosylceramide pool [cytosol] <-> glucosylceramide pool [Golgi apparatus]
   Genes: CERT1

1328. HMR_8199
   alpha-GalNAc-globoside [cytosol] <-> alpha-GalNAc-globoside [Golgi apparatus]

1329. HMR_8207
   sulfatide galactocerebroside [cytosol] <-> sulfatide galactocerebroside [Golgi apparatus]

1330. HMR_8793
   PAP [Golgi apparatus] -> PAP [cytosol]

1331. HMR_8834
   Pi [Golgi apparatus] -> Pi [cytosol]

1332. HMR_8920
   mannose [Golgi apparatus] -> mannose [cytosol]

1333. HMR_4973
   mannose [cytosol] <-> mannose [extracellular]
   Genes: SLC2A3 or SLC2A1
   Evidence: PMID 12750891

1334. HMR 7432
   [protein]-L-serine [Golgi apparatus] <-> [protein]-L-serine [lysosome]

1335. HMR 7198
   [protein]-L-serine [lysosome] <-> [protein]-L-serine [endoplasmic reticulum]

1336. HMR_7307
   (alpha-D-mannosyl)8-beta-D-mannosyl-diacetylchitobiosyl-L-asparagine (protein) [endoplasmic reticulum] -> (alpha-D-mannosyl)8-beta-D-mannosyl-diacetylchitobiosyl-L-asparagine (protein) [Golgi apparatus]

1337. HMR 0020
   cholesterol-ester pool [cytosol] <-> cholesterol-ester pool [endoplasmic reticulum]

Subsystem: Transport reactions